AGORA 1.03 Weissella cibaria KACC 11862: Pyrimidine catabolism
Organism: Weissella cibaria KACC 11862
8 reactions and 6 genes.

- cytosine + H2O + H+ -> Ammonium + uracil in the cytosol. Cytosine Deaminase (EC 3.5.4.1), encoded by g.28337.CDS.494.
- Cytidine + H2O + H+ -> Ammonium + Uridine in the cytosol. Cytidine Deaminase (EC 3.5.4.5), encoded by g.28337.CDS.1122.
- dCMP + H2O + H+ <-> dUMP + Ammonium in the cytosol. DCMP Deaminase (EC 3.5.4.12), encoded by g.28337.CDS.1072.
- Deoxycytidine + H2O + H+ -> Deoxyuridine + Ammonium in the cytosol. Deoxycytidine Deaminase (EC 3.5.4.5), encoded by g.28337.CDS.1122.
- dUTP + H2O -> dUMP + H+ + Diphosphate in the cytosol. DUTP Diphosphatase (EC 3.6.1.-, 3.6.1.23, 3.6.1.9), encoded by g.28337.CDS.562 or g.28337.CDS.1521.
- 5-Methylcytosine + H2O + H+ -> Ammonium + Thymine in the cytosol. 5-Methylcytosine aminohydrolase, encoded by g.28337.CDS.494.
- H+ + NADH + Thymine -> 5,6-dihydrothymine + NAD+ in the cytosol. 5, 6-Dihydrothymine:NAD+ Oxidoreductase (EC 1.3.1.1), encoded by g.28337.CDS.1906.
- 5,6-dihydrouracil + NAD+ -> H+ + NADH + uracil in the cytosol. 5, 6-Dihydrouracil:NAD+ Oxidoreductase, encoded by g.28337.CDS.1906.